Model Exported from COBRA Toolbox (hongzhonglu/yeast_GEM_multi_omics_analysis): Pyruvate metabolism
Organism: Saccharomyces cerevisiae S288C
18 reactions and 24 genes.

1. acetyl-CoA synthetase (r_0112)
   acetate + ATP + CoA → acetyl-CoA + AMP + diphosphate  (cytoplasm)
   Genes: ACS1 or ACS2

2. acetyl-CoA synthetase nuclear (r_0114)
   acetate + ATP + CoA → acetyl-CoA + AMP + diphosphate  (cytoplasm)
   Genes: ACS2

3. homocitrate synthase (r_0543)
   2-oxoglutarate + acetyl-CoA + H2O → CoA + H+ + homocitrate  (cytoplasm)
   Genes: LYS21 or LYS20
   Note: MetaNetX ID curated (PR #220)

4. aldehyde dehydrogenase (acetylaldehyde, NADP) (r_0175)
   acetaldehyde + H2O + NADP(+) → acetate + 2 H+ + NADPH  (cytoplasm)
   Genes: ALD5 or ALD4

5. succinyl-CoA:acetate CoA transferase (r_4039)
   acetate + succinyl-CoA ⇌ acetyl-CoA + succinate  (cytoplasm)
   Genes: ACH1

6. acetyl-CoA hydrolase (r_0111)
   acetyl-CoA + H2O → acetate + CoA + H+  (cytoplasm)
   Genes: ACH1

7. homocitrate synthase (r_1838)
   2-oxoglutarate + acetyl-CoA + H2O → CoA + H+ + homocitrate  (cytoplasm)
   Genes: LYS21 or LYS20
   Note: MetaNetX ID curated (PR #220)

8. malic enzyme (NAD) (r_0718)
   (S)-malate + NAD → CO2 + NADH + pyruvate  (cytoplasm)
   Genes: MAE1

9. (R)-2-hydroxyglutarate:pyruvate oxidoreductase (r_4755)
   pyruvate + 2-hydroxyglutarate → (R)-lactate + 2-oxoglutarate  (cytoplasm)
   Genes: DLD2 or DLD3

10. (R)-lactate:ferricytochrome-c 2-oxidoreductase (r_0002)
   (R)-lactate + 2 ferricytochrome c → 2 ferrocytochrome c + pyruvate  (cytoplasm)
   Genes: (DLD2 and CYC7) or (DLD2 and CYC1)
   Note: MetaNetX ID curated (PR #220)

11. malic enzyme (NADP) (r_0719)
   (S)-malate + NADP(+) → CO2 + NADPH + pyruvate  (cytoplasm)
   Genes: MAE1

12. (R)-lactate:ferricytochrome-c 2-oxidoreductase (r_0001)
   (R)-lactate + 2 ferricytochrome c → 2 ferrocytochrome c + pyruvate  (cytoplasm)
   Genes: (DLD1 and CYC7) or (DLD1 and CYC1) or (CYC7 and DLD3) or (DLD3 and CYC1)
   Note: MetaNetX ID curated (PR #220)

13. pyruvate carboxylase (r_0958)
   ATP + bicarbonate + pyruvate → ADP + H+ + oxaloacetate + phosphate  (cytoplasm)
   Genes: PYC2 or PYC1

14. oxaloacetate carboxy-lyase (pyruvate-forming) (r_4185)
   H+ + oxaloacetate → CO2 + pyruvate  (cytoplasm)
   Genes: YER010C
   Note: added after new annotation (PR #142)

15. hydroxyacylglutathione hydrolase (r_0553)
   (R)-S-lactoylglutathione + H2O → (R)-lactate + glutathione + H+  (cytoplasm)
   Genes: GLO2

16. (R)-lactate hydro-lyase (r_4236)
   (R)-lactate + H+ ⇌ H2O + methylglyoxal  (cytoplasm)
   Genes: HSP31 or SNO4 or HSP33 or HSP32
   Note: added after new annotation (PR #142)

17. L-lactaldehyde:NADP+ 1-oxidoreductase (r_0688)
   H+ + methylglyoxal + NADPH → (S)-lactaldehyde + NADP(+)  (cytoplasm)
   Genes: GRE3 or GRE2

18. lactoylglutathione lyase (r_0697)
   glutathione + methylglyoxal → (R)-S-lactoylglutathione  (cytoplasm)
   Genes: GLO1

Genes: DLD1, CYC7, CYC1, DLD3, DLD2, ACH1, ACS1, ACS2, ALD5, ALD4, LYS21, LYS20, GLO2, GRE3, GRE2, GLO1, MAE1, PYC2, PYC1, YER010C, HSP31, SNO4, HSP33, HSP32